Fatty acid metabolism - Bifidobacterium animalis subsp. lactis B420
KEGG pathway blw01212
Organism: Bifidobacterium animalis subsp. lactis B420 (Prokaryotes > Bacteria > Actinomycetota > Bifidobacterium)
Derived from the reference map by orthology, which does not show that the pathway is active here.
Class: Pathway map

Fatty acid biosynthesis, elongation (module M00083, complete in this genome):
Step 1: Acetyl-[acyl-carrier protein] + Malonyl-[acyl-carrier protein] => Acetoacetyl-[acp]. Acetyl-[acyl-carrier protein] + Malonyl-[acyl-carrier protein] <=> Acetoacetyl-[acp] + CO2 + Acyl-carrier protein (R04355, EC 2.3.1.-). Catalysed by fatty acid synthase, bacteria type: W7Y_0318.
Step 2: Acetoacetyl-[acp] => (3R)-3-Hydroxybutanoyl-[acyl-carrier protein]. (3R)-3-Hydroxybutanoyl-[acyl-carrier protein] + NADP+ <=> Acetoacetyl-[acp] + NADPH + H+ (R04533, EC 2.3.1.-). Catalysed by fatty acid synthase, bacteria type: W7Y_0318.
Step 3: (3R)-3-Hydroxybutanoyl-[acyl-carrier protein] => But-2-enoyl-[acyl-carrier protein]. (3R)-3-Hydroxybutanoyl-[acyl-carrier protein] <=> But-2-enoyl-[acyl-carrier protein] + H2O (R04428, EC 2.3.1.-). Catalysed by fatty acid synthase, bacteria type: W7Y_0318.
Step 4: But-2-enoyl-[acyl-carrier protein] => Butyryl-[acp]. Butyryl-[acp] + NAD+ <=> But-2-enoyl-[acyl-carrier protein] + NADH + H+ (R04429, EC 2.3.1.-). Catalysed by fatty acid synthase, bacteria type: W7Y_0318.
Step 5: Butyryl-[acp] + Malonyl-[acyl-carrier protein] => 3-Oxohexanoyl-[acp]. Butyryl-[acp] + Malonyl-[acyl-carrier protein] <=> 3-Oxohexanoyl-[acp] + CO2 + Acyl-carrier protein (R04952, EC 2.3.1.-). Catalysed by fatty acid synthase, bacteria type: W7Y_0318.
Step 6: 3-Oxohexanoyl-[acp] => (3R)-3-Hydroxyhexanoyl-[acyl-carrier protein]. (3R)-3-Hydroxyhexanoyl-[acyl-carrier protein] + NADP+ <=> 3-Oxohexanoyl-[acp] + NADPH + H+ (R04953, EC 2.3.1.-). Catalysed by fatty acid synthase, bacteria type: W7Y_0318.
Step 7: (3R)-3-Hydroxyhexanoyl-[acyl-carrier protein] => trans-Hex-2-enoyl-[acp]. (3R)-3-Hydroxyhexanoyl-[acyl-carrier protein] <=> trans-Hex-2-enoyl-[acp] + H2O (R04954, EC 2.3.1.-). Catalysed by fatty acid synthase, bacteria type: W7Y_0318.
Step 8: trans-Hex-2-enoyl-[acp] => Hexanoyl-[acp]. Hexanoyl-[acp] + NAD+ <=> trans-Hex-2-enoyl-[acp] + NADH + H+ (R04955, EC 2.3.1.-). Catalysed by fatty acid synthase, bacteria type: W7Y_0318.
Step 9: Hexanoyl-[acp] + Malonyl-[acyl-carrier protein] => 3-Oxooctanoyl-[acp]. Hexanoyl-[acp] + Malonyl-[acyl-carrier protein] <=> 3-Oxooctanoyl-[acp] + CO2 + Acyl-carrier protein (R04957, EC 2.3.1.-). Catalysed by fatty acid synthase, bacteria type: W7Y_0318.
Step 10: 3-Oxooctanoyl-[acp] => (3R)-3-Hydroxyoctanoyl-[acyl-carrier protein]. (3R)-3-Hydroxyoctanoyl-[acyl-carrier protein] + NADP+ <=> 3-Oxooctanoyl-[acp] + NADPH + H+ (R04536, EC 2.3.1.-). Catalysed by fatty acid synthase, bacteria type: W7Y_0318.
Step 11: (3R)-3-Hydroxyoctanoyl-[acyl-carrier protein] => trans-Oct-2-enoyl-[acp]. (3R)-3-Hydroxyoctanoyl-[acyl-carrier protein] <=> trans-Oct-2-enoyl-[acp] + H2O (R04537, EC 2.3.1.-). Catalysed by fatty acid synthase, bacteria type: W7Y_0318.
Step 12: trans-Oct-2-enoyl-[acp] => Octanoyl-[acp]. Octanoyl-[acp] + NAD+ <=> trans-Oct-2-enoyl-[acp] + NADH + H+ (R04958, EC 2.3.1.-). Catalysed by fatty acid synthase, bacteria type: W7Y_0318.
Step 13: Octanoyl-[acp] + Malonyl-[acyl-carrier protein] => 3-Oxodecanoyl-[acp]. Octanoyl-[acp] + Malonyl-[acyl-carrier protein] <=> 3-Oxodecanoyl-[acp] + CO2 + Acyl-carrier protein (R04960, EC 2.3.1.-). Catalysed by fatty acid synthase, bacteria type: W7Y_0318.
Step 14: 3-Oxodecanoyl-[acp] => (3R)-3-Hydroxydecanoyl-[acyl-carrier protein]. (3R)-3-Hydroxydecanoyl-[acyl-carrier protein] + NADP+ <=> 3-Oxodecanoyl-[acp] + NADPH (R04534, EC 2.3.1.-). Catalysed by fatty acid synthase, bacteria type: W7Y_0318.
Step 15: (3R)-3-Hydroxydecanoyl-[acyl-carrier protein] => trans-Dec-2-enoyl-[acp]. (3R)-3-Hydroxydecanoyl-[acyl-carrier protein] <=> trans-Dec-2-enoyl-[acp] + H2O (R04535, EC 2.3.1.-). Catalysed by fatty acid synthase, bacteria type: W7Y_0318.
Step 16: trans-Dec-2-enoyl-[acp] => Decanoyl-[acp]. Decanoyl-[acp] + NAD+ <=> trans-Dec-2-enoyl-[acp] + NADH + H+ (R04961, EC 2.3.1.-). Catalysed by fatty acid synthase, bacteria type: W7Y_0318.
Step 17: Decanoyl-[acp] + Malonyl-[acyl-carrier protein] => 3-Oxododecanoyl-[acp]. Decanoyl-[acp] + Malonyl-[acyl-carrier protein] <=> 3-Oxododecanoyl-[acp] + CO2 + Acyl-carrier protein (R04963, EC 2.3.1.-). Catalysed by fatty acid synthase, bacteria type: W7Y_0318.
Step 18: 3-Oxododecanoyl-[acp] => (3R)-3-Hydroxydodecanoyl-[acyl-carrier protein]. (3R)-3-Hydroxydodecanoyl-[acyl-carrier protein] + NADP+ <=> 3-Oxododecanoyl-[acp] + NADPH + H+ (R04964, EC 2.3.1.-). Catalysed by fatty acid synthase, bacteria type: W7Y_0318.
Step 19: (3R)-3-Hydroxydodecanoyl-[acyl-carrier protein] => trans-Dodec-2-enoyl-[acp]. (3R)-3-Hydroxydodecanoyl-[acyl-carrier protein] <=> trans-Dodec-2-enoyl-[acp] + H2O (R04965, EC 2.3.1.-). Catalysed by fatty acid synthase, bacteria type: W7Y_0318.
Step 20: trans-Dodec-2-enoyl-[acp] => Dodecanoyl-[acyl-carrier protein]. Dodecanoyl-[acyl-carrier protein] + NAD+ <=> trans-Dodec-2-enoyl-[acp] + NADH + H+ (R04724, EC 2.3.1.-). Catalysed by fatty acid synthase, bacteria type: W7Y_0318.
Step 21: Dodecanoyl-[acyl-carrier protein] + Malonyl-[acyl-carrier protein] => 3-Oxotetradecanoyl-[acp]. Dodecanoyl-[acyl-carrier protein] + Malonyl-[acyl-carrier protein] <=> 3-Oxotetradecanoyl-[acp] + CO2 + Acyl-carrier protein (R04726, EC 2.3.1.-). Catalysed by fatty acid synthase, bacteria type: W7Y_0318.
Step 22: 3-Oxotetradecanoyl-[acp] => (3R)-3-Hydroxytetradecanoyl-[acyl-carrier protein]. (3R)-3-Hydroxytetradecanoyl-[acyl-carrier protein] + NADP+ <=> 3-Oxotetradecanoyl-[acp] + NADPH + H+ (R04566, EC 2.3.1.-). Catalysed by fatty acid synthase, bacteria type: W7Y_0318.
Step 23: (3R)-3-Hydroxytetradecanoyl-[acyl-carrier protein] => trans-Tetradec-2-enoyl-[acp]. (3R)-3-Hydroxytetradecanoyl-[acyl-carrier protein] <=> trans-Tetradec-2-enoyl-[acp] + H2O (R04568, EC 2.3.1.-). Catalysed by fatty acid synthase, bacteria type: W7Y_0318.
Step 24: trans-Tetradec-2-enoyl-[acp] => Tetradecanoyl-[acp]. Tetradecanoyl-[acp] + NAD+ <=> trans-Tetradec-2-enoyl-[acp] + NADH + H+ (R04966, EC 2.3.1.-). Catalysed by fatty acid synthase, bacteria type: W7Y_0318.
Step 25: Tetradecanoyl-[acp] + Malonyl-[acyl-carrier protein] => 3-Oxohexadecanoyl-[acp]. Tetradecanoyl-[acp] + Malonyl-[acyl-carrier protein] <=> 3-Oxohexadecanoyl-[acp] + CO2 + Acyl-carrier protein (R04968, EC 2.3.1.-). Catalysed by fatty acid synthase, bacteria type: W7Y_0318.
Step 26: 3-Oxohexadecanoyl-[acp] => (3R)-3-Hydroxypalmitoyl-[acyl-carrier protein]. (3R)-3-Hydroxypalmitoyl-[acyl-carrier protein] + NADP+ <=> 3-Oxohexadecanoyl-[acp] + NADPH + H+ (R04543, EC 2.3.1.-). Catalysed by fatty acid synthase, bacteria type: W7Y_0318.
Step 27: (3R)-3-Hydroxypalmitoyl-[acyl-carrier protein] => trans-Hexadec-2-enoyl-[acp]. (3R)-3-Hydroxypalmitoyl-[acyl-carrier protein] <=> trans-Hexadec-2-enoyl-[acp] + H2O (R04544, EC 2.3.1.-). Catalysed by fatty acid synthase, bacteria type: W7Y_0318.
Step 28: trans-Hexadec-2-enoyl-[acp] => Hexadecanoyl-[acp]. Hexadecanoyl-[acp] + NAD+ <=> trans-Hexadec-2-enoyl-[acp] + NADH + H+ (R04969, EC 2.3.1.-). Catalysed by fatty acid synthase, bacteria type: W7Y_0318.

Fatty acid biosynthesis, initiation (module M00082, partly present):
Step 1: Acetyl-CoA => Malonyl-CoA. ATP + Acetyl-CoA + HCO3- <=> ADP + Orthophosphate + Malonyl-CoA (R00742, EC 6.4.1.2). Catalysed by acetyl-CoA/propionyl-CoA/long-chain acyl-CoA carboxylase, biotin carboxylase, biotin carboxyl carrier protein: W7Y_0139, W7Y_0316.
Step 2: Malonyl-CoA => Malonyl-[acyl-carrier protein]. Malonyl-CoA + Acyl-carrier protein <=> CoA + Malonyl-[acyl-carrier protein] (R01626, EC 2.3.1.-). Catalysed by fatty acid synthase, bacteria type: W7Y_0318.
Step 3: From the substrate of step 1: Acetyl-CoA => Acetyl-[acyl-carrier protein]. Acetyl-CoA + Acyl-carrier protein <=> CoA + Acetyl-[acyl-carrier protein] (R01624, EC 2.3.1.-). Catalysed by fatty acid synthase, bacteria type: W7Y_0318.
Step 4: Acetyl-[acyl-carrier protein] + Malonyl-[acyl-carrier protein] => Acetoacetyl-[acp]. Reaction R04355 (W7Y_0318), as in step 1 of module M00083.

Further reactions:
* Hexadecanoic acid => Palmitoyl-CoA. ATP + Hexadecanoic acid + CoA <=> AMP + Palmitoyl-CoA + Diphosphate (R01280, EC 6.2.1.3). Catalysed by long-chain-fatty-acid---CoA ligase: W7Y_0682, W7Y_0774, W7Y_0905, W7Y_1405.
* Hexadecanoyl-[acp] => 3-Oxostearoyl-[acp]. Hexadecanoyl-[acp] + Malonyl-[acyl-carrier protein] <=> 3-Oxostearoyl-[acp] + Acyl-carrier protein + CO2 (R07762, EC 2.3.1.-). Catalysed by fatty acid synthase, bacteria type: W7Y_0318.
* 3-Oxostearoyl-[acp] => (3R)-3-Hydroxyoctadecanoyl-[acyl-carrier protein]. 3-Oxostearoyl-[acp] + NADPH + H+ <=> (3R)-3-Hydroxyoctadecanoyl-[acyl-carrier protein] + NADP+ (R07763, EC 2.3.1.-). Catalysed by fatty acid synthase, bacteria type: W7Y_0318.
* (3R)-3-Hydroxyoctadecanoyl-[acyl-carrier protein] => (2E)-Octadecenoyl-[acp]. (3R)-3-Hydroxyoctadecanoyl-[acyl-carrier protein] <=> (2E)-Octadecenoyl-[acp] + H2O (R07764, EC 2.3.1.-). Catalysed by fatty acid synthase, bacteria type: W7Y_0318.
* (2E)-Octadecenoyl-[acp] => Octadecanoyl-[acyl-carrier protein]. (2E)-Octadecenoyl-[acp] + NADH + H+ <=> Octadecanoyl-[acyl-carrier protein] + NAD+ (R07765, EC 2.3.1.-). Catalysed by fatty acid synthase, bacteria type: W7Y_0318.
* Hexadecanoyl-[acp] => Palmitoyl-CoA. Hexadecanoyl-[acp] + CoA <=> Palmitoyl-CoA + Acyl-carrier protein (R10700, EC 2.3.1.-). Catalysed by fatty acid synthase, bacteria type: W7Y_0318.

Modules complete in this genome:
* beta-Oxidation, acyl-CoA synthesis (M00086)
* Fatty acid biosynthesis, elongation (M00083)
